One subsystem of Citrobacter_youngae_Metacyc (JunGeng/Microbiota-D3), a genome-scale metabolic model of Citrobacter youngae: 3 reactions and 5 genes.

1. homoserine dehydrogenase, EC 1.1.1.3
   L-aspartate 4-semialdehyde + NADH-P-OR-NOP + H+ -> L-homoserine + NAD(P)+  (system)
   Genes: metL [WP_048213987.1] or WP_124020736.1

2. aspartate kinase;aspartokinase, EC 2.7.2.4
   ATP + L-aspartate -> ADP + L-aspartyl-4-phosphate  (system)
   Genes: metL [WP_048213987.1] or WP_124020736.1 or WP_124021081.1

3. aspartate semialdehyde dehydrogenase;aspartate-beta-semialdehyde dehydrogenase;aspartate-semialdehyde dehydrogenase, EC 1.2.1.11
   L-aspartate 4-semialdehyde + NADP+ + phosphate <-> L-aspartyl-4-phosphate + NADPH + H+  (system)
   Genes: QRZ63_RS15445 [WP_048211052.1] or WP_124021964.1

Subsystem: L-homoserine biosynthesis